MetaCyc:NAD salvage pathway V (PNC V cycle) in an organism or community that the file does not name
Subsystem of Model Exported from COBRA Toolbox (emilpaulitz/PCM), a genome-scale metabolic model of an organism or community that the file does not name. It holds 4 reactions.

1. deamido-NAD+:L-glutamine amido-ligase (AMP-forming) (R00257)
   H2O, water + Adenosine 5-triphosphate + Glutamine + Deamino-NAD+ → Adenosine 5-monophosphate + Diphosphate, Pyrophosphate + Glutamate + H+, proton + NAD+  (chloroplast)
   Note: Evidence and GPR from Uniprot or BRENDA

2. nicotinamide amidohydrolase (R01268)
   H2O, water + H+, proton + Nicotinamide → Nicotinate + Ammonia  (chloroplast)
   Note: Evidence and GPR from Uniprot or BRENDA

3. 5-phospho-alpha-D-ribose 1-diphosphate:nicotinate ligase (ADP, diphosphate-forming) (R01724)
   H2O, water + Adenosine 5-triphosphate + Nicotinate + 5-Phosphoribosyl 1-pyrophosphate → Adenosine 5-diphosphate + Orthophosphate + Diphosphate, Pyrophosphate + H+, proton + Nicotinic acid ribonucleotide  (chloroplast)
   Note: Evidence and GPR from Uniprot or BRENDA

4. ATP:nicotinamide-nucleotide adenylyltransferase (R03005)
   Adenosine 5-triphosphate + H+, proton + Nicotinic acid ribonucleotide → Diphosphate, Pyrophosphate + Deamino-NAD+  (chloroplast)
   Note: Evidence and GPR from Uniprot or BRENDA